One subsystem of Gut microbiome atlas model msp_0230, a genome-scale metabolic model of Alistipes inops == Tidjanibacter massiliensis (metagenomic species pangenome msp_0230): 5 reactions.
The model file names no subsystems; reactions are grouped by the subsystem or pathway that their identifiers have in BiGG, VMH, KEGG or MetaCyc, so a group may be only a fragment of its pathway.

- H2O + CO + Oxidizedferredoxin <-> CO2 + 3 H+ + Reducedferredoxin in the cytosol. carbon-monoxide,water:ferredoxin oxidoreductase (EC 1.2.7.4), no gene assigned.
- H2O + Formylmethanofuran <-> Formate + Methanofuran in the cytosol. rxn07849 (EC 1.2.99.5), no gene assigned.
- ATP + D-fructose-6-phosphate -> ADP + D-fructose-1,6-bisphosphate in the cytosol. ATP:D-fructose-6-phosphate 1-phosphotransferase (EC 2.7.1.11), no gene assigned.
- H2O + D-fructose-1,6-bisphosphate -> Phosphate + H+ + D-fructose-6-phosphate in the cytosol. D-Fructose-1,6-bisphosphate 1-phosphohydrolase (EC 3.1.3.11), no gene assigned.
- D-fructose-1,6-bisphosphate <-> Glycerone-phosphate + Glyceraldehyde3-phosphate in the cytosol. D-Fructose-1,6-bisphosphate D-glyceraldehyde-3-phosphate-lyase (EC 4.1.2.13), no gene assigned.

Subsystem: Methane metabolism